43770.575 (emmamglass/PATHGENN): Tyrosine metabolism
Organism: Corynebacterium striatum
9 reactions and 10 genes.
The model file names no subsystems; reactions are grouped by the subsystem or pathway that their identifiers have in BiGG, VMH, KEGG or MetaCyc, so a group may be only a fragment of its pathway.
Gene identifiers with a prefix, such as cstr:CBE89_01325, appear to be sequence matches in KEGG and can belong to other species.

1. rxn02883 (rxn02883_c), EC 4.2.1.-
   2-Oxohept-3-enedioate + H2O ⇌ 2,4-Dihydroxyhept-2-enedioate  (cytosol)
   Genes: cstr:CBE89_01325

2. 2,4-dihydroxyhept-2-enedioate hydro-lyase (rxn04706_c), EC 4.2.1.-
   2-Hydroxyhepta-2,4-dienedioate + H2O ⇌ 2,4-Dihydroxyhept-2-enedioate  (cytosol)
   Genes: cstr:CBE89_01325

3. rxn01203 (rxn01203_c), EC 4.1.2.-
   Pyruvate + 4-Oxobutanoate ⇌ 2,4-Dihydroxyhept-2-enedioate  (cytosol)
   Genes: cstr:CBE89_01330

4. 3,4-Dihydroxy-L-Phenylalanine:Oxygen 4,5-Oxidoreductase (Recyclizing) (rxn01494_c), EC 1.13.11.-, 1.13.11.29
   L-Dopa + O2 → 4-(L-Alanin-3-yl)-2-hydroxy-cis,cis-muconate 6-semialdehyde + H+  (cytosol)
   Genes: mtv:RVBD_0781 or cstr:CBE89_01030

5. 5-carboxymethyl-2-hydroxymuconic-semialdehyde:NAD+ oxidoreductase (rxn03055_c), EC 1.1.1.312, 1.2.1.45, 1.2.1.60
   5-Carboxymethyl-2-hydroxymuconic semialdehyde + H2O + NAD ⇌ 5-Carboxymethyl-2-hydroxymuconate + NADH + 2 H+  (cytosol)
   Genes: cstr:CBE89_01315

6. 5-Oxopent-3-ene-1,2,5-tricarboxylate carboxy-lyase (rxn03041_c), EC 4.1.1.68
   5-Carboxy-2-oxohept-3-enedioate + H+ → CO2 + 2-Hydroxyhepta-2,4-dienedioate  (cytosol)
   Genes: csp:WM42_1477 or sti:Sthe_2803

7. rxn02885 (rxn02885_c), EC 5.3.2.M1, 5.3.3.-
   2-Oxohept-3-enedioate ⇌ 2-Hydroxyhepta-2,4-dienedioate  (cytosol)
   Genes: csp:WM42_1477 or sti:Sthe_2803

8. 3,4-Dihydroxyphenylglycolaldehyde Reductase (rxn38318_c), EC 1.1.1.1
   3,4-Dihydroxymandelaldehyde + NADH + H+ ⇌ 3,4-Dihydroxyphenylethyleneglycol + NAD  (cytosol)
   Genes: cee:CENDO_04025 or hya:HY04AAS1_1631

9. 3-Fumarylpyruvate Fumarylhydrolase (rxn00801_c), EC 3.7.1.-, 3.7.1.20, 3.7.1.5
   3-Fumarylpyruvate + H2O → Pyruvate + H+ + Fumarate  (cytosol)
   Genes: cstr:CBE89_09120

Genes: cstr:CBE89_01325, mtv:RVBD_0781, cstr:CBE89_01030, cstr:CBE89_01315, csp:WM42_1477, sti:Sthe_2803, cstr:CBE89_01330, cee:CENDO_04025, hya:HY04AAS1_1631, cstr:CBE89_09120